One subsystem of SRR9222150.asm1 (Gibbons-Lab/2021_microbiome_course_data), a genome-scale metabolic model of an organism or community that the file does not name: 37 reactions and 27 genes.
The model file names no subsystems; reactions are grouped by the subsystem or pathway that their identifiers have in BiGG, VMH, KEGG or MetaCyc, so a group may be only a fragment of its pathway.

- N-Acetyl-L-glutamate + ATP → N-Acetyl-L-glutamyl 5-phosphate + ADP in the cytosol. Acetylglutamate kinase (EC 2.7.2.8), encoded by k141_27_59.
- N-Acetyl-L-glutamate 5-semialdehyde + NADP+ + Phosphate ⇌ N-Acetyl-L-glutamyl 5-phosphate + H+ + NADPH in the cytosol. N-acetyl-g-glutamyl-phosphate reductase (EC 1.2.1.38), encoded by k141_70_81.
- N2-Acetyl-L-ornithine + H2O → Acetate + Ornithine in the cytosol. Acetylornithine deacetylase (EC 3.5.1.14, 3.5.1.16), encoded by k141_114_65.
- Carbamoyl phosphate + Ornithine ⇌ L-Citrulline + H+ + Phosphate in the cytosol. Ornithine carbamoyltransferase (EC 2.1.3.3), encoded by k141_146_200.
- L-Aspartate + ATP + L-Citrulline → AMP + N(omega)-(L-Arginino)succinate + H+ + Diphosphate in the cytosol. Argininosuccinate synthase (EC 6.3.4.5), encoded by k141_231_161 or k141_70_82.
- N(omega)-(L-Arginino)succinate ⇌ L-Arginine + Fumarate in the cytosol. Argininosuccinate lyase (EC 4.3.2.1), encoded by k141_231_161.
- L-Arginine + H+ → Agmatine + CO2 in the cytosol. Arginine decarboxylase (EC 4.1.1.19), encoded by k141_251_76.
- Agmatine + H2O → Putrescine + Urea in the cytosol. Agmatinase (EC 3.5.3.11), encoded by k141_125_23.
- 2-Oxoglutarate + Putrescine → 4-Aminobutanal + L-Glutamate in the cytosol. Putrescine Transaminase (EC 2.6.1.29, 2.6.1.82), encoded by k141_199_15.
- 4-Aminobutanal + H2O + NAD+ → 4-Aminobutanoate + 2 H+ + NADH in the cytosol. Aminobutyraldehyde dehydrogenase (EC 1.2.1.-, 1.2.1.19, 1.2.1.3), encoded by k141_146_208 or k141_146_325.
- 4-Aminobutanoate + 2-Oxoglutarate → L-Glutamate + Succinic semialdehyde in the cytosol. 4-aminobutyrate transaminase (EC 2.6.1.19), encoded by k141_125_24 or k141_199_15.
- N2-Acetyl-L-ornithine + 2-Oxoglutarate ⇌ N-Acetyl-L-glutamate 5-semialdehyde + L-Glutamate in the cytosol. Acetylornithine transaminase (EC 2.6.1.11), encoded by k141_125_24 or k141_70_80.
- N-Acetyl-L-glutamate 5-semialdehyde + H2O → Acetate + L-Glutamate 5-semialdehyde in the cytosol. N-acetylornithine deacetylase, encoded by k141_114_65.
- L-Glutamate 5-semialdehyde → 1-Pyrroline-5-carboxylate + H2O + H+ in the cytosol. L-glutamate 5-semialdehyde dehydratase (spontaneous), spontaneous (no gene).
- 1-Pyrroline-5-carboxylate + 2 H2O + NAD+ → L-Glutamate + H+ + NADH in the cytosol. 1-pyrroline-5-carboxylate dehydrogenase (EC 1.2.1.88, 1.5.1.12), encoded by k141_146_208.
- ATP + L-Glutamate → ADP + L-Glutamate 5-phosphate in the cytosol. Glutamate 5-kinase (EC 2.7.2.11), encoded by k141_146_202 or k141_146_203.
- L-Glutamate 5-phosphate + H+ + NADPH → L-Glutamate 5-semialdehyde + NADP+ + Phosphate in the cytosol. Glutamate-5-semialdehyde dehydrogenase (EC 1.2.1.41), encoded by k141_146_202.
- 2-Oxoglutarate + Ornithine ⇌ L-Glutamate 5-semialdehyde + L-Glutamate in the cytosol. Ornithine transaminase (EC 2.6.1.13), encoded by k141_125_24 or k141_70_80.
- L-Glutamate 5-phosphate + H+ + NADH → L-Glutamate 5-semialdehyde + NAD+ + Phosphate in the cytosol. Glutamate 5 semialdehyde dehydrogenase (EC 1.2.1.41), encoded by k141_146_202.
- H2O + NAD+ + Succinic semialdehyde → 2 H+ + NADH + Succinate in the cytosol. Succinate-semialdehyde dehydrogenase (NAD) (EC 1.2.1.16, 1.2.1.24), encoded by k141_146_325.
- H2O + NADP+ + Succinic semialdehyde → 2 H+ + NADPH + Succinate in the cytosol. Succinate-semialdehyde dehydrogenase (NADP) (EC 1.2.1.16, 1.2.1.79), encoded by k141_146_325.
- S-Adenosylmethioninamine + Putrescine → 5-Methylthioadenosine + H+ + Spermidine in the cytosol. Spermidine synthase (EC 2.5.1.16), no gene assigned.
- 5-Methylthioadenosine + Phosphate → 5-Methylthio-5-deoxy-D-ribose 1-phosphate + Adenine in the cytosol. 5  methylthioadenosine phosphorylase (EC 2.4.2.28), encoded by k141_131_124.
- 5-Methylthio-5-deoxy-D-ribose 1-phosphate ⇌ 5-Methylthio-5-deoxy-D-ribulose 1-phosphate in the cytosol. 5-methylthioribose-1-phosphate isomerase (EC 5.3.1.23), encoded by k141_146_184.
- 5-Methylthio-5-deoxy-D-ribulose 1-phosphate → 2,3-diketo-5-methylthio-1-phosphopentane + H2O in the cytosol. 5-Methylthio-5-deoxy-D-ribulose 1-phosphate dehydratase (EC 4.2.1.109), no gene assigned.
- L-Arginine + Pyruvate ⇌ 2-Oxoarginine + L-Alanine in the cytosol. L Arginine pyruvate transaminase (EC 2.6.1.84), encoded by k141_35_61.
- H+ + Ornithine → CO2 + Putrescine in the cytosol. Ornithine Decarboxylase (EC 4.1.1.17), encoded by k141_199_126.
- Ornithine ⇌ Ammonium + L-Proline in the cytosol. Ornithine cyclodeaminase (EC 4.3.1.12), no gene assigned.
- NAD+ + L-Proline → 1-Pyrroline-5-carboxylate + 2 H+ + NADH in the cytosol. Proline oxidase  L proline  NAD (EC 1.5.1.2, 1.5.99.8), encoded by k141_146_209.
- FAD + L-Proline → 1-Pyrroline-5-carboxylate + FADH2 + H+ in the cytosol. Proline dehydrogenase (EC 1.5.-.-, 1.5.99.8), encoded by k141_146_208.
- S-Adenosyl-L-methionine + H+ → S-Adenosylmethioninamine + CO2 in the cytosol. Adenosylmethionine decarboxylase (EC 4.1.1.50), encoded by k141_146_132.
- H2O + L-Prolinylglycine → Glycine + L-Proline in the cytosol. Aminopeptidase (pro-gly), encoded by k141_117_3.
- 2 ATP + L-Glutamine + H2O + Bicarbonate → 2 ADP + Carbamoyl phosphate + L-Glutamate + 2 H+ + Phosphate in the cytosol. Carbamoyl-phosphate synthase (glutamine-hydrolysing) (EC 6.3.5.5), encoded by k141_40_35 or k141_40_36 or (k141_24_69 and k141_40_35) or (k141_35_133 and k141_40_36) or (k141_40_35 and k141_40_36).
- Trans 4 Hydroxy L proline + NAD+ ⇌ L 1 Pyrroline 3 hydroxy 5 carboxylate + 2 H+ + NADH in the cytosol. Trans-4-Hydroxy-L-proline:NAD+ 5-oxidoreductase Arginine and proline metabolism EC:1.5.1.2 (EC 1.5.1.12), no gene assigned.
- L 1 Pyrroline 3 hydroxy 5 carboxylate + 2 H2O + NAD+ → L erythro 4 Hydroxyglutamate + H+ + NADH in the cytosol. L-1-pyrroline-3-hydroxy-5-carboxylate dehydrogenase (EC 1.2.1.88, 1.5.1.12), no gene assigned.
- 2-Oxoglutarate + L erythro 4 Hydroxyglutamate → 4 Hydroxy 2 oxoglutarate + L-Glutamate in the cytosol. L erythro 4 Hydroxyglutamate2 oxoglutarate aminotransferase (EC 2.6.1.23), encoded by k141_199_130 or k141_35_61.
- 5-Methylthio-D-ribose + ATP → 5-Methylthio-5-deoxy-D-ribose 1-phosphate + ADP + H+ in the cytosol. 5-methylthioribose kinase (EC 2.7.1.100), encoded by k141_146_184.

Genes: k141_125_24, k141_199_15, k141_146_208, k141_146_325, k141_27_59, k141_114_65, k141_70_80, k141_146_132, k141_125_23, k141_70_81, k141_117_3, k141_251_76, k141_231_161, k141_70_82, k141_35_61, k141_40_35, k141_40_36, k141_24_69, k141_35_133, k141_199_130, k141_146_202, k141_146_203, k141_131_124, k141_146_184, k141_146_200, k141_199_126, k141_146_209

Subsystem: Arginine and proline metabolism